Cardiolipin Biosynthesis CL(18:1(11Z)/18:1(9Z)/18:2(9Z,12Z)/16:1(9Z)) (SMP0094093, PW095114)

Organism: Rattus norvegicus
Category: Metabolic

Summary
Cardiolipin (CL) is an important component of the inner mitochondrial membrane where it constitutes about 20% of the total lipid composition. It is essential for the optimal function of numerous enzymes that are involved in mitochondrial energy metabolism (Wikipedia). Cardiolipin biosynthesis occurs mainly in the mitochondria, but there also exists an alternative synthesis route for CDP-diacylglycerol that takes place in the endoplasmic reticulum. This second route may supplement this pathway. All membrane-localized enzymes are coloured dark green in the image. First, dihydroxyacetone phosphate (or glycerone phosphate) from glycolysis is used by the cytosolic enzyme glycerol-3-phosphate dehydrogenase [NAD(+)] to synthesize sn-glycerol 3-phosphate. Second, the mitochondrial outer membrane enzyme glycerol-3-phosphate acyltransferase esterifies an acyl-group to the sn-1 position of sn-glycerol 3-phosphate to form 1-acyl-sn-glycerol 3-phosphate (lysophosphatidic acid or LPA). Third, the enzyme 1-acyl-sn-glycerol-3-phosphate acyltransferase converts LPA into phosphatidic acid (PA or 1,2-diacyl-sn-glycerol 3-phosphate) by esterifying an acyl-group to the sn-2 position of the glycerol backbone. PA is then transferred to the inner mitochondrial membrane to continue cardiolipin synthesis. Fourth, magnesium-dependent phosphatidate cytidylyltransferase catalyzes the conversion of PA into CDP-diacylglycerol. Fifth, CDP-diacylglycerol--glycerol-3-phosphate 3-phosphatidyltransferase synthesizes phosphatidylglycerophosphate (PGP). Sixth, phosphatidylglycerophosphatase and protein-tyrosine phosphatase dephosphorylates PGP to form phosphatidylglycerol (PG). Last, cardiolipin synthase catalyzes the synthesis of cardiolipin by transferring a phosphatidyl group from a second CDP-diacylglycerol to PG. It requires a divalent metal cation cofactor.

Steps
1. NADH + Dihydroxyacetone phosphate + Hydrogen Ion => NAD + Glycerol 3-phosphate; catalyst: Glycerol-3-phosphate dehydrogenase [NAD(+)], cytoplasmic (Gpd1l)
2. Glycerol 3-phosphate + cis-Vaccenoyl-CoA => Coenzyme A + LPA(18:1(11Z)/0:0); catalyst: Glycerol-3-phosphate acyltransferase 2, mitochondrial (Gpat2)
3. Oleoyl-CoA + LPA(18:1(11Z)/0:0) => Coenzyme A + PA(18:1(11Z)/18:1(9Z)); catalyst: 1-acylglycerol-3-phosphate O-acyltransferase 1
4. Transport: PA(18:1(11Z)/18:1(9Z)) [Mitochondrial Outer Membrane] => PA(18:1(11Z)/18:1(9Z)) [Mitochondrial Inner Membrane]
5. Cytidine triphosphate + PA(18:1(11Z)/18:1(9Z)) => CDP-DG(18:1(11Z)/18:1(9Z)) + Pyrophosphate; catalyst: Phosphatidate cytidylyltransferase (Cds2); EC 2.7.7.41
6. CDP-DG(18:1(11Z)/18:1(9Z)) + Glycerol 3-phosphate => Cytidine monophosphate + PGP(18:1(11Z)/18:1(9Z)); catalyst: CDP-diacylglycerol--glycerol-3-phosphate 3-phosphatidyltransferase (Pgs1); EC 2.7.8.5
7. PGP(18:1(11Z)/18:1(9Z)) + Water => PG(18:1(11Z)/18:1(9Z)) + Phosphate; catalyst: Phosphatidylglycerophosphatase and protein-tyrosine phosphatase 1 (Ptpmt1)
8. CDP-DG(18:2(9Z,12Z)/16:1(9Z)) + PG(18:1(11Z)/18:1(9Z)) => Cytidine monophosphate + CL(18:1(11Z)/18:1(9Z)/18:2(9Z,12Z)/16:1(9Z)); catalyst: Cardiolipin synthase (CMP-forming) (Crls1)

Linked pathways
Glycolysis via Dihydroxyacetone phosphate

Proteins
Phosphatidate cytidylyltransferase (Cds2, G3V8W2); Phosphatidylglycerophosphatase and protein-tyrosine phosphatase 1 (Ptpmt1, G3V7B6); CDP-diacylglycerol--glycerol-3-phosphate 3-phosphatidyltransferase (Pgs1, D4A5W8); Cardiolipin synthase (CMP-forming) (Crls1, Q5U2V5); Glycerol-3-phosphate dehydrogenase [NAD(+)] (Gpd1l, D3ZAP9); Glycerol-3-phosphate acyltransferase 2, mitochondrial (Gpat2, D3ZI76); 1-acylglycerol-3-phosphate O-acyltransferase 1

Metabolites
CDP-DG(18:1(11Z)/18:1(9Z)); CDP-DG(18:2(9Z,12Z)/16:1(9Z)); CL(18:1(11Z)/18:1(9Z)/18:2(9Z,12Z)/16:1(9Z)); Coenzyme A; Cytidine monophosphate; Cytidine triphosphate; Dihydroxyacetone phosphate; Glycerol 3-phosphate; Hydrogen Ion; LPA(18:1(11Z)/0:0); NAD; NADH; Oleoyl-CoA; PA(18:1(11Z)/18:1(9Z)); PG(18:1(11Z)/18:1(9Z)); PGP(18:1(11Z)/18:1(9Z)); Phosphate; Pyrophosphate; Water; cis-Vaccenoyl-CoA